A KEGG organism pathway
Organism: Neisseria meningitidis H44/76 (serogroup B) (Prokaryotes > Bacteria > Betaproteobacteria > Neisseria) (part 1 of 2)
Genes are placed on KEGG's reference pathway by orthology. The organism may not use every step.

Reaction sequence 1:
1. Pyruvate <=> (S)-2-Acetolactate. (S)-2-Acetolactate + CO2 <=> 2 Pyruvate (R00226, EC 2.2.1.6). Catalysed by acetolactate synthase I/II/III large subunit: ilvB (NMBH4476_0654); acetolactate synthase I/III small subunit: ilvN (NMBH4476_0655).
2. (S)-2-Acetolactate <=> 3-Hydroxy-3-methyl-2-oxobutanoic acid (R05071, EC 1.1.1.86). Catalysed by ketol-acid reductoisomerase: ilvC (NMBH4476_0657).
3. 3-Hydroxy-3-methyl-2-oxobutanoic acid <=> (R)-2,3-Dihydroxy-3-methylbutanoate. (R)-2,3-Dihydroxy-3-methylbutanoate + NADP+ <=> 3-Hydroxy-3-methyl-2-oxobutanoic acid + NADPH + H+ (R04440, EC 1.1.1.86). Catalysed by ketol-acid reductoisomerase: ilvC.
  Alternative to steps 2-3: (S)-2-Acetolactate => (R)-2,3-Dihydroxy-3-methylbutanoate. (R)-2,3-Dihydroxy-3-methylbutanoate + NADP+ <=> (S)-2-Acetolactate + NADPH + H+ (R04439, EC 1.1.1.86). Catalysed by ketol-acid reductoisomerase: ilvC.
4. (R)-2,3-Dihydroxy-3-methylbutanoate <=> 3-Methyl-2-oxobutanoic acid. (R)-2,3-Dihydroxy-3-methylbutanoate <=> 3-Methyl-2-oxobutanoic acid + H2O (R04441, EC 4.2.1.9). Catalysed by dihydroxy-acid dehydratase: ilvD (NMBH4476_1023).
5. 3-Methyl-2-oxobutanoic acid <=> L-Valine. L-Valine + 2-Oxoglutarate <=> 3-Methyl-2-oxobutanoic acid + L-Glutamate (R01214, EC 2.6.1.42). Catalysed by branched-chain amino acid aminotransferase: ilvE (NMBH4476_0332).
6. New starting compound: 2-Oxobutanoate <=> (S)-2-Aceto-2-hydroxybutanoate. Pyruvate + 2-Oxobutanoate <=> (S)-2-Aceto-2-hydroxybutanoate + CO2 (R08648, EC 2.2.1.6). Catalysed by acetolactate synthase I/II/III large subunit: ilvB; acetolactate synthase I/III small subunit: ilvN.
7. (S)-2-Aceto-2-hydroxybutanoate <=> (R)-3-Hydroxy-3-methyl-2-oxopentanoate (R05069, EC 1.1.1.86). Catalysed by ketol-acid reductoisomerase: ilvC.
8. (R)-3-Hydroxy-3-methyl-2-oxopentanoate <=> (R)-2,3-Dihydroxy-3-methylpentanoate. (R)-2,3-Dihydroxy-3-methylpentanoate + NADP+ <=> (R)-3-Hydroxy-3-methyl-2-oxopentanoate + NADPH + H+ (R05068, EC 1.1.1.86). Catalysed by ketol-acid reductoisomerase: ilvC.
9. (R)-2,3-Dihydroxy-3-methylpentanoate <=> (S)-3-Methyl-2-oxopentanoic acid. (R)-2,3-Dihydroxy-3-methylpentanoate <=> (S)-3-Methyl-2-oxopentanoic acid + H2O (R05070, EC 4.2.1.9). Catalysed by dihydroxy-acid dehydratase: ilvD.
10. (S)-3-Methyl-2-oxopentanoic acid <=> L-Isoleucine. L-Isoleucine + 2-Oxoglutarate <=> (S)-3-Methyl-2-oxopentanoic acid + L-Glutamate (R02199, EC 2.6.1.42). Catalysed by branched-chain amino acid aminotransferase: ilvE.

Reaction sequence 2:
1. 5-Phospho-alpha-D-ribose 1-diphosphate <=> 1-(5-Phospho-D-ribosyl)-ATP. 1-(5-Phospho-D-ribosyl)-ATP + Diphosphate <=> ATP + 5-Phospho-alpha-D-ribose 1-diphosphate (R01071, EC 2.4.2.17). Catalysed by ATP phosphoribosyltransferase: hisG (NMBH4476_0651); ATP phosphoribosyltransferase regulatory subunit: NMBH4476_1372.
2. 1-(5-Phospho-D-ribosyl)-ATP <=> Phosphoribosyl-AMP. 1-(5-Phospho-D-ribosyl)-ATP + H2O <=> Phosphoribosyl-AMP + Diphosphate (R04035, EC 3.6.1.31). Catalysed by phosphoribosyl-ATP pyrophosphohydrolase: NMBH4476_1587.
3. Phosphoribosyl-AMP <=> 5-(5-Phospho-D-ribosylaminoformimino)-1-(5-phosphoribosyl)-imidazole-4-carboxamide. Phosphoribosyl-AMP + H2O <=> 5-(5-Phospho-D-ribosylaminoformimino)-1-(5-phosphoribosyl)-imidazole-4-carboxamide (R04037, EC 3.5.4.19). Catalysed by phosphoribosyl-AMP cyclohydrolase: NMBH4476_1563.
4. 5-(5-Phospho-D-ribosylaminoformimino)-1-(5-phosphoribosyl)-imidazole-4-carboxamide <=> N-(5'-Phospho-D-1'-ribulosylformimino)-5-amino-1-(5''-phospho-D-ribosyl)-4-imidazolecarboxamide (R04640, EC 5.3.1.16). Catalysed by phosphoribosylformimino-5-aminoimidazole carboxamide ribotide isomerase: hisA (NMBH4476_1561).
5. N-(5'-Phospho-D-1'-ribulosylformimino)-5-amino-1-(5''-phospho-D-ribosyl)-4-imidazolecarboxamide <=> D-erythro-1-(Imidazol-4-yl)glycerol 3-phosphate. N-(5'-Phospho-D-1'-ribulosylformimino)-5-amino-1-(5''-phospho-D-ribosyl)-4-imidazolecarboxamide + L-Glutamine <=> D-erythro-1-(Imidazol-4-yl)glycerol 3-phosphate + 1-(5'-Phosphoribosyl)-5-amino-4-imidazolecarboxamide + L-Glutamate (R04558, EC 4.3.2.10). Catalysed by imidazole glycerol-phosphate synthase subunit HisF: NMBH4476_1562; imidazole glycerol-phosphate synthase subunit HisH: hisH (NMBH4476_1560).
6. D-erythro-1-(Imidazol-4-yl)glycerol 3-phosphate <=> 3-(Imidazol-4-yl)-2-oxopropyl phosphate. D-erythro-1-(Imidazol-4-yl)glycerol 3-phosphate <=> 3-(Imidazol-4-yl)-2-oxopropyl phosphate + H2O (R03457, EC 4.2.1.19). Catalysed by imidazoleglycerol-phosphate dehydratase: NMBH4476_0647.
7. 3-(Imidazol-4-yl)-2-oxopropyl phosphate <=> L-Histidinol phosphate. L-Histidinol phosphate + 2-Oxoglutarate <=> 3-(Imidazol-4-yl)-2-oxopropyl phosphate + L-Glutamate (R03243, EC 2.6.1.9). Catalysed by histidinol-phosphate aminotransferase: hisC (NMBH4476_0648).
8. L-Histidinol phosphate <=> L-Histidinol. L-Histidinol phosphate + H2O <=> L-Histidinol + Orthophosphate (R03013, EC 3.1.3.15). Catalysed by histidinol-phosphatase: NMBH4476_1096.
9. L-Histidinol <=> L-Histidinal. L-Histidinol + NAD+ <=> L-Histidinal + NADH + H+ (R03012, EC 1.1.1.23). Catalysed by histidinol dehydrogenase: NMBH4476_0649.
10. L-Histidinal <=> L-Histidine. L-Histidinal + H2O + NAD+ <=> L-Histidine + NADH + H+ (R01163, EC 1.1.1.23). Catalysed by histidinol dehydrogenase: NMBH4476_0649.

Reaction sequence 3:
1. L-Glutamate <=> L-Glutamyl-tRNA(Glu). tRNA(Glu) + L-Glutamate + ATP <=> L-Glutamyl-tRNA(Glu) + Diphosphate + AMP (R05578, EC 6.1.1.17). Catalysed by glutamyl-tRNA synthetase: gltX (NMBH4476_0003).
2. L-Glutamyl-tRNA(Glu) <=> (S)-4-Amino-5-oxopentanoate. L-Glutamyl-tRNA(Glu) + NADPH + H+ <=> (S)-4-Amino-5-oxopentanoate + tRNA(Glu) + NADP+ (R04109, EC 1.2.1.70). Catalysed by glutamyl-tRNA reductase: hemA (NMBH4476_1614).
3. (S)-4-Amino-5-oxopentanoate <=> 5-Aminolevulinate. 5-Aminolevulinate <=> (S)-4-Amino-5-oxopentanoate (R02272, EC 5.4.3.8). Catalysed by glutamate-1-semialdehyde 2,1-aminomutase: hemL (NMBH4476_1807).
4. 5-Aminolevulinate <=> Porphobilinogen. 2 5-Aminolevulinate <=> Porphobilinogen + 2 H2O (R00036, EC 4.2.1.24). Catalysed by porphobilinogen synthase: NMBH4476_1384.
5. Porphobilinogen <=> Hydroxymethylbilane. 4 Porphobilinogen + H2O <=> Hydroxymethylbilane + 4 Ammonia (R00084, EC 2.5.1.61). Catalysed by hydroxymethylbilane synthase: hemC (NMBH4476_1651).
6. Hydroxymethylbilane <=> Uroporphyrinogen III. Hydroxymethylbilane <=> Uroporphyrinogen III + H2O (R03165, EC 4.2.1.75). Catalysed by uroporphyrinogen-III synthase: NMBH4476_1407.
7. Uroporphyrinogen III <=> Coproporphyrinogen III. Uroporphyrinogen III <=> Coproporphyrinogen III + 4 CO2 (R03197, EC 4.1.1.37). Catalysed by uroporphyrinogen decarboxylase: hemE (NMBH4476_1403).
8. Coproporphyrinogen III <=> Protoporphyrinogen IX. Coproporphyrinogen III + 2 S-Adenosyl-L-methionine <=> Protoporphyrinogen IX + 2 CO2 + 2 L-Methionine + 2 5'-Deoxyadenosine (R06895, EC 1.3.98.3). Catalysed by oxygen-independent coproporphyrinogen III oxidase: hemN (NMBH4476_0375).
9. Protoporphyrinogen IX => Protoporphyrin. Protoporphyrinogen IX + 3 Acceptor <=> Protoporphyrin + 3 Reduced acceptor (R12605, EC 1.3.99.-). Catalysed by protoporphyrinogen IX oxidase: NMBH4476_0305.
10. Protoporphyrin <=> Heme. Protoporphyrin + Fe2+ <=> Heme + 2 H+ (R00310, EC 4.98.1.1). Catalysed by protoporphyrin/coproporphyrin ferrochelatase: hemH (NMBH4476_1471).

Reaction sequence 4:
1. L-Glutamyl-tRNA(Glu) <=> (S)-4-Amino-5-oxopentanoate. Reaction R04109 (hemA), as in step 2 of reaction sequence 3.
2. (S)-4-Amino-5-oxopentanoate <=> 5-Aminolevulinate. Reaction R02272 (hemL), as in step 3 of reaction sequence 3.
3. 5-Aminolevulinate <=> Porphobilinogen. Reaction R00036 (NMBH4476_1384), as in step 4 of reaction sequence 3.
4. Porphobilinogen <=> Hydroxymethylbilane. Reaction R00084 (hemC), as in step 5 of reaction sequence 3.
5. Hydroxymethylbilane <=> Uroporphyrinogen III. Reaction R03165 (NMBH4476_1407), as in step 6 of reaction sequence 3.
6. Uroporphyrinogen III <=> Precorrin 2. 2 S-Adenosyl-L-methionine + Uroporphyrinogen III <=> 2 S-Adenosyl-L-homocysteine + Precorrin 2 (R03194, EC 2.1.1.107). Catalysed by uroporphyrin-III C-methyltransferase / precorrin-2 dehydrogenase / sirohydrochlorin ferrochelatase: cysG (NMBH4476_1017); uroporphyrin-III C-methyltransferase: NMBH4476_1406.
7. Precorrin 2 <=> Sirohydrochlorin. Precorrin 2 + NAD+ <=> Sirohydrochlorin + NADH + H+ (R03947, EC 1.3.1.76). Catalysed by uroporphyrin-III C-methyltransferase / precorrin-2 dehydrogenase / sirohydrochlorin ferrochelatase: cysG.
8. Sirohydrochlorin <=> Siroheme. Siroheme + 2 H+ <=> Fe2+ + Sirohydrochlorin (R02864, EC 4.99.1.4). Catalysed by uroporphyrin-III C-methyltransferase / precorrin-2 dehydrogenase / sirohydrochlorin ferrochelatase: cysG.

Reaction sequence 5:
1. Phosphoenolpyruvate + D-Erythrose 4-phosphate <=> 2-Dehydro-3-deoxy-D-arabino-heptonate 7-phosphate. Phosphoenolpyruvate + D-Erythrose 4-phosphate + H2O <=> 2-Dehydro-3-deoxy-D-arabino-heptonate 7-phosphate + Orthophosphate (R01826, EC 2.5.1.54). Catalysed by 3-deoxy-7-phosphoheptulonate synthase: NMBH4476_0302.
2. 2-Dehydro-3-deoxy-D-arabino-heptonate 7-phosphate <=> 3-Dehydroquinate. 2-Dehydro-3-deoxy-D-arabino-heptonate 7-phosphate <=> 3-Dehydroquinate + Orthophosphate (R03083, EC 4.2.3.4). Catalysed by 3-dehydroquinate synthase: aroB (NMBH4476_1760).
3. 3-Dehydroquinate <=> 3-Dehydroshikimate. 3-Dehydroquinate <=> 3-Dehydroshikimate + H2O (R03084, EC 4.2.1.10). Catalysed by 3-dehydroquinate dehydratase I: NMBH4476_0774.
4. 3-Dehydroshikimate <=> Shikimate. Shikimate + NADP+ <=> 3-Dehydroshikimate + NADPH + H+ (R02413, EC 1.1.1.25). Catalysed by shikimate dehydrogenase: NMBH4476_0354.
5. Shikimate <=> Shikimate 3-phosphate. ATP + Shikimate <=> ADP + Shikimate 3-phosphate (R02412, EC 2.7.1.71). Catalysed by shikimate kinase: NMBH4476_1759.
6. Shikimate 3-phosphate <=> 5-O-(1-Carboxyvinyl)-3-phosphoshikimate. Phosphoenolpyruvate + Shikimate 3-phosphate <=> Orthophosphate + 5-O-(1-Carboxyvinyl)-3-phosphoshikimate (R03460, EC 2.5.1.19). Catalysed by 3-phosphoshikimate 1-carboxyvinyltransferase: aroA (NMBH4476_0789).
7. 5-O-(1-Carboxyvinyl)-3-phosphoshikimate <=> Chorismate. 5-O-(1-Carboxyvinyl)-3-phosphoshikimate <=> Chorismate + Orthophosphate (R01714, EC 4.2.3.5). Catalysed by chorismate synthase: aroC (NMBH4476_0541).

Reaction sequence 6:
1. Chorismate <=> Anthranilate. Chorismate + Ammonia <=> Anthranilate + Pyruvate + H2O (R00985, EC 4.1.3.27). Catalysed by anthranilate synthase component I: trpE (NMBH4476_1148); anthranilate synthase component II: NMBH4476_1208. Alternatively: Chorismate + L-Glutamine <=> Anthranilate + Pyruvate + L-Glutamate (R00986, EC 4.1.3.27). Catalysed by anthranilate synthase component I: trpE; anthranilate synthase component II: NMBH4476_1208.
2. Anthranilate <=> N-(5-Phospho-D-ribosyl)anthranilate. N-(5-Phospho-D-ribosyl)anthranilate + Diphosphate <=> Anthranilate + 5-Phospho-alpha-D-ribose 1-diphosphate (R01073, EC 2.4.2.18). Catalysed by anthranilate phosphoribosyltransferase: NMBH4476_1207.
3. N-(5-Phospho-D-ribosyl)anthranilate <=> 1-(2-Carboxyphenylamino)-1-deoxy-D-ribulose 5-phosphate (R03509, EC 5.3.1.24). Catalysed by phosphoribosylanthranilate isomerase: NMBH4476_1500.
4. 1-(2-Carboxyphenylamino)-1-deoxy-D-ribulose 5-phosphate <=> Indoleglycerol phosphate. 1-(2-Carboxyphenylamino)-1-deoxy-D-ribulose 5-phosphate <=> Indoleglycerol phosphate + CO2 + H2O (R03508, EC 4.1.1.48). Catalysed by indole-3-glycerol phosphate synthase: NMBH4476_0270.
5. Indoleglycerol phosphate <=> L-Tryptophan. L-Serine + Indoleglycerol phosphate <=> L-Tryptophan + D-Glyceraldehyde 3-phosphate + H2O (R02722, EC 4.2.1.20). Catalysed by tryptophan synthase alpha chain: trpA (NMBH4476_1511); tryptophan synthase beta chain: trpB (NMBH4476_1489).

Reaction sequence 7:
1. L-Aspartate <=> 4-Phospho-L-aspartate. ATP + L-Aspartate <=> ADP + 4-Phospho-L-aspartate (R00480, EC 2.7.2.4). Catalysed by aspartate kinase: NMBH4476_0729.
2. 4-Phospho-L-aspartate <=> L-Aspartate 4-semialdehyde. L-Aspartate 4-semialdehyde + Orthophosphate + NADP+ <=> 4-Phospho-L-aspartate + NADPH + H+ (R02291, EC 1.2.1.11). Catalysed by aspartate-semialdehyde dehydrogenase: asd (NMBH4476_2025).
3. L-Aspartate 4-semialdehyde <=> L-Homoserine. L-Homoserine + NAD+ <=> L-Aspartate 4-semialdehyde + NADH + H+ (R01773, EC 1.1.1.3). Catalysed by homoserine dehydrogenase: NMBH4476_0986. Alternatively: L-Homoserine + NADP+ <=> L-Aspartate 4-semialdehyde + NADPH + H+ (R01775, EC 1.1.1.3). Catalysed by homoserine dehydrogenase: NMBH4476_0986.
4. L-Homoserine <=> O-Phospho-L-homoserine. ATP + L-Homoserine <=> ADP + O-Phospho-L-homoserine (R01771, EC 2.7.1.39). Catalysed by homoserine kinase type II: thrB (NMBH4476_1971).
5. O-Phospho-L-homoserine <=> L-Threonine. O-Phospho-L-homoserine + H2O <=> L-Threonine + Orthophosphate (R01466, EC 4.2.3.1). Catalysed by threonine synthase: thrC (NMBH4476_1124).

Reaction sequence 8:
1. 3-Methyl-2-oxobutanoic acid + Acetyl-CoA <=> alpha-Isopropylmalate. alpha-Isopropylmalate + CoA <=> Acetyl-CoA + 3-Methyl-2-oxobutanoic acid + H2O (R01213, EC 2.3.3.13). Catalysed by 2-isopropylmalate synthase: leuA (NMBH4476_1102).
2. alpha-Isopropylmalate <=> (2R,3S)-3-Isopropylmalate. alpha-Isopropylmalate <=> 2-Isopropylmaleate + H2O (R03968, EC 4.2.1.33). Catalysed by 3-isopropylmalate/(R)-2-methylmalate dehydratase large subunit: NMBH4476_1133; 3-isopropylmalate/(R)-2-methylmalate dehydratase small subunit: NMBH4476_1135. Then: (2R,3S)-3-Isopropylmalate <=> 2-Isopropylmaleate + H2O (R04001, EC 4.2.1.33). Catalysed by 3-isopropylmalate/(R)-2-methylmalate dehydratase large subunit: NMBH4476_1133; 3-isopropylmalate/(R)-2-methylmalate dehydratase small subunit: NMBH4476_1135.
3. (2R,3S)-3-Isopropylmalate => 4-Methyl-2-oxopentanoate. (2R,3S)-3-Isopropylmalate + NAD+ <=> (2S)-2-Isopropyl-3-oxosuccinate + NADH + H+ (R04426, EC 1.1.1.85). Catalysed by 3-isopropylmalate dehydrogenase: leuB (NMBH4476_1138). Then: 4-Methyl-2-oxopentanoate + CO2 <=> (2S)-2-Isopropyl-3-oxosuccinate (R01652). Non-enzymatic.

Reaction sequence 9:
1. D-Glucose 1-phosphate <=> dTDP-glucose. dTTP + D-Glucose 1-phosphate <=> Diphosphate + dTDP-glucose (R02328, EC 2.7.7.24). Catalysed by glucose-1-phosphate thymidylyltransferase: rfbA1 (NMBH4476_0063), rfbA2 (NMBH4476_0080).
2. dTDP-glucose <=> dTDP-4-oxo-6-deoxy-D-glucose. dTDP-glucose <=> dTDP-4-oxo-6-deoxy-D-glucose + H2O (R06513, EC 4.2.1.46). Catalysed by dTDP-glucose 4,6-dehydratase: rfbB1 (NMBH4476_0064), rfbB2 (NMBH4476_0079).
3. dTDP-4-oxo-6-deoxy-D-glucose <=> dTDP-4-dehydro-beta-L-rhamnose (R06514, EC 5.1.3.13). Catalysed by dTDP-4-dehydrorhamnose 3,5-epimerase: rfbC1 (NMBH4476_0062), rfbC2 (NMBH4476_0081).
4. dTDP-4-dehydro-beta-L-rhamnose <=> dTDP-L-rhamnose. dTDP-L-rhamnose + NADP+ <=> dTDP-4-dehydro-beta-L-rhamnose + NADPH + H+ (R02777, EC 1.1.1.133). Catalysed by dTDP-4-dehydrorhamnose reductase: rfbD (NMBH4476_1428).

Reaction sequence 10:
1. Chorismate <=> Prephenate (R01715, EC 5.4.99.5). Catalysed by chorismate mutase / prephenate dehydratase: NMBH4476_0439.
2. Prephenate <=> Phenylpyruvate. Prephenate <=> Phenylpyruvate + H2O + CO2 (R01373, EC 4.2.1.51). Catalysed by chorismate mutase / prephenate dehydratase: NMBH4476_0439.
3. Phenylpyruvate <=> L-Phenylalanine. L-Phenylalanine + 2-Oxoglutarate <=> Phenylpyruvate + L-Glutamate (R00694, EC 2.6.1.1, 2.6.1.57, 2.6.1.9). Catalysed by aspartate aminotransferase: NMBH4476_1650; histidinol-phosphate aminotransferase: hisC; aromatic-amino-acid transaminase: NMBH4476_0543.

Reaction sequence 11:
1. L-Serine <=> O-Acetyl-L-serine. L-Serine + Acetyl-CoA <=> O-Acetyl-L-serine + CoA (R00586, EC 2.3.1.30). Catalysed by serine O-acetyltransferase: cysE (NMBH4476_1630).
2. O-Acetyl-L-serine + Hydrogen sulfide <=> L-Cysteine. O-Acetyl-L-serine + Hydrogen sulfide <=> L-Cysteine + Acetate (R00897, EC 2.5.1.47). Catalysed by cysteine synthase: cysK (NMBH4476_1421).

Reaction sequence 12 (genes listed for only part of it):
1. GTP <=> 2,5-Diamino-6-(5-phospho-D-ribosylamino)pyrimidin-4(3H)-one. GTP + 4 H2O <=> Formate + 2,5-Diamino-6-(5-phospho-D-ribosylamino)pyrimidin-4(3H)-one + 2 Orthophosphate (R00425, EC 3.5.4.25). Catalysed by GTP cyclohydrolase II: NMBH4476_0958; 3,4-dihydroxy 2-butanone 4-phosphate synthase / GTP cyclohydrolase II: NMBH4476_0956.
2. 2,5-Diamino-6-(5-phospho-D-ribosylamino)pyrimidin-4(3H)-one <=> 5-Amino-6-(5'-phosphoribosylamino)uracil. 2,5-Diamino-6-(5-phospho-D-ribosylamino)pyrimidin-4(3H)-one + H2O <=> 5-Amino-6-(5'-phosphoribosylamino)uracil + Ammonia (R03459, EC 3.5.4.26). Catalysed by diaminohydroxyphosphoribosylaminopyrimidine deaminase / 5-amino-6-(5-phosphoribosylamino)uracil reductase: ribD (NMBH4476_1763).
3. 5-Amino-6-(5'-phosphoribosylamino)uracil <=> 5-Amino-6-(5'-phospho-D-ribitylamino)uracil. 5-Amino-6-(5'-phospho-D-ribitylamino)uracil + NADP+ <=> 5-Amino-6-(5'-phosphoribosylamino)uracil + NADPH + H+ (R03458, EC 1.1.1.193). Catalysed by diaminohydroxyphosphoribosylaminopyrimidine deaminase / 5-amino-6-(5-phosphoribosylamino)uracil reductase: ribD.
4. 5-Amino-6-(5'-phospho-D-ribitylamino)uracil <=> 5-Amino-6-(1-D-ribitylamino)uracil. Reaction R07280. No gene is listed for this step.
5. New starting compound: D-Ribulose 5-phosphate <=> L-3,4-Dihydroxybutan-2-one 4-phosphate. D-Ribulose 5-phosphate <=> L-3,4-Dihydroxybutan-2-one 4-phosphate + Formate (R07281, EC 4.1.99.12). Catalysed by 3,4-dihydroxy 2-butanone 4-phosphate synthase / GTP cyclohydrolase II: NMBH4476_0956.
6. 5-Amino-6-(1-D-ribitylamino)uracil + L-3,4-Dihydroxybutan-2-one 4-phosphate <=> 6,7-Dimethyl-8-(D-ribityl)lumazine. 5-Amino-6-(1-D-ribitylamino)uracil + L-3,4-Dihydroxybutan-2-one 4-phosphate <=> 6,7-Dimethyl-8-(D-ribityl)lumazine + 2 H2O + Orthophosphate (R04457, EC 2.5.1.78). Catalysed by 6,7-dimethyl-8-ribityllumazine synthase: ribH (NMBH4476_1504).
7. 6,7-Dimethyl-8-(D-ribityl)lumazine <=> Riboflavin. 2 6,7-Dimethyl-8-(D-ribityl)lumazine <=> Riboflavin + 5-Amino-6-(1-D-ribitylamino)uracil (R00066, EC 2.5.1.9). Catalysed by riboflavin synthase: ribE (NMBH4476_0966).
8. Riboflavin <=> FMN. ATP + Riboflavin <=> ADP + FMN (R00549, EC 2.7.1.26). Catalysed by riboflavin kinase / FMN adenylyltransferase: ribF (NMBH4476_1779).
9. FMN <=> FAD. ATP + FMN <=> Diphosphate + FAD (R00161, EC 2.7.7.2). Catalysed by riboflavin kinase / FMN adenylyltransferase: ribF.

Reaction sequence 13 (genes listed for only part of it):
1. D-Glyceraldehyde 3-phosphate + Pyruvate <=> 1-Deoxy-D-xylulose 5-phosphate. Pyruvate + D-Glyceraldehyde 3-phosphate <=> 1-Deoxy-D-xylulose 5-phosphate + CO2 (R05636, EC 2.2.1.7). Catalysed by 1-deoxy-D-xylulose-5-phosphate synthase: dxs (NMBH4476_1809).
2. 1-Deoxy-D-xylulose 5-phosphate <=> 2-C-Methyl-D-erythritol 4-phosphate. 2-C-Methyl-D-erythritol 4-phosphate + NADP+ <=> 1-Deoxy-D-xylulose 5-phosphate + NADPH + H+ (R05688, EC 1.1.1.267). Catalysed by 1-deoxy-D-xylulose-5-phosphate reductoisomerase: dxr (NMBH4476_0181).
3. 2-C-Methyl-D-erythritol 4-phosphate <=> 4-(Cytidine 5'-diphospho)-2-C-methyl-D-erythritol. 2-C-Methyl-D-erythritol 4-phosphate + CTP <=> 4-(Cytidine 5'-diphospho)-2-C-methyl-D-erythritol + Diphosphate (R05633, EC 2.7.7.60). Catalysed by 2-C-methyl-D-erythritol 4-phosphate cytidylyltransferase: ispD (NMBH4476_0716).
4. 4-(Cytidine 5'-diphospho)-2-C-methyl-D-erythritol <=> 2-Phospho-4-(cytidine 5'-diphospho)-2-C-methyl-D-erythritol. 4-(Cytidine 5'-diphospho)-2-C-methyl-D-erythritol + ATP <=> 2-Phospho-4-(cytidine 5'-diphospho)-2-C-methyl-D-erythritol + ADP (R05634, EC 2.7.1.148). Catalysed by 4-diphosphocytidyl-2-C-methyl-D-erythritol kinase: ispE (NMBH4476_1303).
5. 2-Phospho-4-(cytidine 5'-diphospho)-2-C-methyl-D-erythritol <=> 2-C-Methyl-D-erythritol 2,4-cyclodiphosphate. 2-Phospho-4-(cytidine 5'-diphospho)-2-C-methyl-D-erythritol <=> 2-C-Methyl-D-erythritol 2,4-cyclodiphosphate + CMP (R05637, EC 4.6.1.12). Catalysed by 2-C-methyl-D-erythritol 2,4-cyclodiphosphate synthase: ispF (NMBH4476_0717).
6. 2-C-Methyl-D-erythritol 2,4-cyclodiphosphate <=> 1-Hydroxy-2-methyl-2-butenyl 4-diphosphate. 2-C-Methyl-D-erythritol 2,4-cyclodiphosphate + 2 Reduced ferredoxin <=> 1-Hydroxy-2-methyl-2-butenyl 4-diphosphate + H2O + 2 Oxidized ferredoxin (R08689, EC 1.17.7.1). Catalysed by (E)-4-hydroxy-3-methylbut-2-enyl-diphosphate synthase: ispG (NMBH4476_0904). Alternatively: 1-Hydroxy-2-methyl-2-butenyl 4-diphosphate + H2O + Oxidized flavodoxin <=> 2-C-Methyl-D-erythritol 2,4-cyclodiphosphate + Reduced flavodoxin (R10859, EC 1.17.7.3). Catalysed by (E)-4-hydroxy-3-methylbut-2-enyl-diphosphate synthase: ispG.
7. 1-Hydroxy-2-methyl-2-butenyl 4-diphosphate <=> Isopentenyl diphosphate. 1-Hydroxy-2-methyl-2-butenyl 4-diphosphate + 2 Reduced ferredoxin + 2 H+ <=> Isopentenyl diphosphate + 2 Oxidized ferredoxin + H2O (R05884, EC 1.17.7.4). Catalysed by 4-hydroxy-3-methylbut-2-en-1-yl diphosphate reductase: ispH (NMBH4476_1776).
8. Isopentenyl diphosphate <=> Dimethylallyl diphosphate. Reaction R01123. No gene is listed for this step.

Reaction sequence 14 (genes listed for only part of it):
1. L-Aspartate <=> 4-Phospho-L-aspartate. Reaction R00480 (NMBH4476_0729), as in step 1 of reaction sequence 7.
2. 4-Phospho-L-aspartate <=> L-Aspartate 4-semialdehyde. Reaction R02291 (asd), as in step 2 of reaction sequence 7.
3. L-Aspartate 4-semialdehyde <=> (2S,4S)-4-Hydroxy-2,3,4,5-tetrahydrodipicolinate. L-Aspartate 4-semialdehyde + Pyruvate <=> (2S,4S)-4-Hydroxy-2,3,4,5-tetrahydrodipicolinate + H2O (R10147, EC 4.3.3.7). Catalysed by 4-hydroxy-tetrahydrodipicolinate synthase: dapA (NMBH4476_1242).
4. (2S,4S)-4-Hydroxy-2,3,4,5-tetrahydrodipicolinate <=> 2,3,4,5-Tetrahydrodipicolinate. 2,3,4,5-Tetrahydrodipicolinate + NAD+ + H2O <=> (2S,4S)-4-Hydroxy-2,3,4,5-tetrahydrodipicolinate + NADH + H+ (R04198, EC 1.17.1.8). Catalysed by 4-hydroxy-tetrahydrodipicolinate reductase: dapB (NMBH4476_0198). Alternatively: 2,3,4,5-Tetrahydrodipicolinate + NADP+ + H2O <=> (2S,4S)-4-Hydroxy-2,3,4,5-tetrahydrodipicolinate + NADPH + H+ (R04199, EC 1.17.1.8). Catalysed by 4-hydroxy-tetrahydrodipicolinate reductase: dapB.
5. 2,3,4,5-Tetrahydrodipicolinate <=> LL-2,6-Diaminoheptanedioate. Reaction R07613. No gene is listed for this step.
6. LL-2,6-Diaminoheptanedioate <=> meso-2,6-Diaminoheptanedioate (R02735, EC 5.1.1.7). Catalysed by diaminopimelate epimerase: dapF (NMBH4476_1423).
7. meso-2,6-Diaminoheptanedioate <=> L-Lysine. meso-2,6-Diaminoheptanedioate <=> L-Lysine + CO2 (R00451, EC 4.1.1.20). Catalysed by diaminopimelate decarboxylase: lysA (NMBH4476_1914).

Reaction sequence 15 (genes listed for only part of it):
1. Chorismate <=> 4-Hydroxybenzoate. 4-Hydroxybenzoate + Pyruvate <=> Chorismate (R01302, EC 4.1.3.40). Catalysed by chorismate lyase: NMBH4476_1452.
2. 4-Hydroxybenzoate + all-trans-Polyprenyl diphosphate <=> 4-Hydroxy-3-polyprenylbenzoate. all-trans-Polyprenyl diphosphate + 4-Hydroxybenzoate <=> 4-Hydroxy-3-polyprenylbenzoate + Diphosphate (R05000, EC 2.5.1.39). Catalysed by 4-hydroxybenzoate polyprenyltransferase: ubiA (NMBH4476_1451).
3. 4-Hydroxy-3-polyprenylbenzoate <=> 2-Polyprenylphenol. 2-Polyprenylphenol + CO2 <=> 4-Hydroxy-3-polyprenylbenzoate (R04985, EC 4.1.1.98). Catalysed by 4-hydroxy-3-polyprenylbenzoate decarboxylase: ubiD (NMBH4476_0527); flavin prenyltransferase: NMBH4476_1883.
4. 2-Polyprenylphenol <=> 2-Polyprenyl-6-hydroxyphenol. Reaction R08768. No gene is listed for this step.
5. 2-Polyprenyl-6-hydroxyphenol <=> 2-Polyprenyl-6-methoxyphenol. 2-Polyprenyl-6-hydroxyphenol + S-Adenosyl-L-methionine <=> 2-Polyprenyl-6-methoxyphenol + S-Adenosyl-L-homocysteine (R08769, EC 2.1.1.222). Catalysed by 2-polyprenyl-6-hydroxyphenyl methylase / 3-demethylubiquinone-9 3-methyltransferase: ubiG (NMBH4476_1972).
6. 2-Polyprenyl-6-methoxyphenol <=> 2-Methoxy-6-all-trans-polyprenyl-1,4-benzoquinol. Reaction R12658. No gene is listed for this step.
7. 2-Methoxy-6-all-trans-polyprenyl-1,4-benzoquinol <=> 5-Methoxy-2-methyl-3-(all-trans-polyprenyl)benzene-1,4-diol. S-Adenosyl-L-methionine + 2-Methoxy-6-all-trans-polyprenyl-1,4-benzoquinol <=> S-Adenosyl-L-homocysteine + 5-Methoxy-2-methyl-3-(all-trans-polyprenyl)benzene-1,4-diol (R09737, EC 2.1.1.201). Catalysed by demethylmenaquinone methyltransferase / 2-methoxy-6-polyprenyl-1,4-benzoquinol methylase: NMBH4476_1439.
8. 5-Methoxy-2-methyl-3-(all-trans-polyprenyl)benzene-1,4-diol <=> 3-Demethylubiquinol. Reaction R12067. No gene is listed for this step.
9. 3-Demethylubiquinol <=> Ubiquinol. S-Adenosyl-L-methionine + 3-Demethylubiquinol <=> S-Adenosyl-L-homocysteine + Ubiquinol (R12657, EC 2.1.1.64). Catalysed by 2-polyprenyl-6-hydroxyphenyl methylase / 3-demethylubiquinone-9 3-methyltransferase: ubiG.

Reaction sequence 16 (genes listed for only part of it):
1. Ammonia <=> L-Glutamine. ATP + L-Glutamate + Ammonia <=> ADP + Orthophosphate + L-Glutamine (R00253, EC 6.3.1.2). Catalysed by glutamine synthetase: glnA (NMBH4476_0355).
2. L-Glutamine <=> Carbamoyl phosphate. 2 ATP + L-Glutamine + HCO3- + H2O <=> 2 ADP + Orthophosphate + L-Glutamate + Carbamoyl phosphate (R00575, EC 6.3.5.5). Catalysed by carbamoyl-phosphate synthase large subunit: NMBH4476_1799; carbamoyl-phosphate synthase small subunit: NMBH4476_1792.
3. Carbamoyl phosphate <=> L-Citrulline. Carbamoyl phosphate + L-Ornithine <=> Orthophosphate + L-Citrulline (R01398, EC 2.1.3.3). Catalysed by ornithine carbamoyltransferase: argF (NMBH4476_0658).
4. L-Citrulline <=> N-(L-Arginino)succinate. ATP + L-Citrulline + L-Aspartate <=> AMP + Diphosphate + N-(L-Arginino)succinate (R01954, EC 6.3.4.5). Catalysed by argininosuccinate synthase: argG (NMBH4476_2071).
5. N-(L-Arginino)succinate <=> L-Arginine. N-(L-Arginino)succinate <=> Fumarate + L-Arginine (R01086, EC 4.3.2.1). Catalysed by argininosuccinate lyase: argH (NMBH4476_1553).
6. L-Arginine <=> CO2 + Ammonia. Reaction R13308. No gene is listed for this step.

Reaction sequence 17 (genes listed for only part of it):
1. L-Valine <=> 3-Methyl-2-oxobutanoic acid. Reaction R01214 (ilvE), as in step 5 of reaction sequence 1.
2. 3-Methyl-2-oxobutanoic acid <=> 2-Dehydropantoate. 5,10-Methylenetetrahydrofolate + 3-Methyl-2-oxobutanoic acid + H2O <=> Tetrahydrofolate + 2-Dehydropantoate (R01226, EC 2.1.2.11). Catalysed by 3-methyl-2-oxobutanoate hydroxymethyltransferase: panB (NMBH4476_1307).
3. 2-Dehydropantoate <=> (R)-Pantoate. Reaction R02472. No gene is listed for this step.
4. New starting compound: L-Aspartate <=> beta-Alanine. L-Aspartate <=> beta-Alanine + CO2 (R00489, EC 4.1.1.11). Catalysed by aspartate 1-decarboxylase: panD (NMBH4476_0931).
5. (R)-Pantoate + beta-Alanine <=> Pantothenate. ATP + (R)-Pantoate + beta-Alanine <=> AMP + Diphosphate + Pantothenate (R02473, EC 6.3.2.1). Catalysed by pantoate--beta-alanine ligase: panC (NMBH4476_1306).

Reaction sequence 18 (genes listed for only part of it):
1. Dimethylallyl diphosphate + Isopentenyl diphosphate <=> Geranyl diphosphate. Dimethylallyl diphosphate + Isopentenyl diphosphate <=> Diphosphate + Geranyl diphosphate (R01658, EC 2.5.1.1). Catalysed by farnesyl diphosphate synthase: NMBH4476_0255.
2. Geranyl diphosphate + Isopentenyl diphosphate <=> trans,trans-Farnesyl diphosphate. Geranyl diphosphate + Isopentenyl diphosphate <=> Diphosphate + trans,trans-Farnesyl diphosphate (R02003, EC 2.5.1.10). Catalysed by farnesyl diphosphate synthase: NMBH4476_0255.
3. trans,trans-Farnesyl diphosphate + Isopentenyl diphosphate <=> Geranylgeranyl diphosphate. Reaction R02061. No gene is listed for this step.

Further reactions:
  Geranylgeranyl diphosphate <=> Prephytoene diphosphate. 2 Geranylgeranyl diphosphate <=> Diphosphate + Prephytoene diphosphate (R02065, EC 2.5.1.32). Catalysed by 15-cis-phytoene synthase: hpnD (NMBH4476_1040).
  Prephytoene diphosphate <=> 15-cis-Phytoene. Prephytoene diphosphate <=> Diphosphate + 15-cis-Phytoene (R04218, EC 2.5.1.32). Catalysed by 15-cis-phytoene synthase: hpnD.
  trans-Anhydromevalonate 5-phosphate <=> Isopentenyl phosphate. trans-Anhydromevalonate 5-phosphate <=> Isopentenyl phosphate + CO2 (R12895, EC 4.1.1.126). Catalysed by flavin prenyltransferase: NMBH4476_1883.
  2-Phosphoglycolate <=> Glycolate. 2-Phosphoglycolate + H2O <=> Glycolate + Orthophosphate (R01334, EC 3.1.3.18). Catalysed by phosphoglycolate phosphatase: gph (NMBH4476_0744), NMBH4476_1775.
  Hydrogen peroxide <=> Oxygen. 2 Hydrogen peroxide <=> Oxygen + 2 H2O (R00009, EC 1.11.1.6). Catalysed by catalase: NMBH4476_0215.
  Glycine <=> L-Serine. 5,10-Methylenetetrahydrofolate + Glycine + H2O <=> Tetrahydrofolate + L-Serine (R00945, EC 2.1.2.1). Catalysed by glycine hydroxymethyltransferase: NMBH4476_1115.
  Hydroxypyruvate <=> D-Glycerate. D-Glycerate + NAD+ <=> Hydroxypyruvate + NADH + H+ (R01388, EC 1.1.1.29). Catalysed by glycerate dehydrogenase: NMBH4476_0029.
  Glycine <=> Ammonia. Glycine + Tetrahydrofolate + NAD+ <=> 5,10-Methylenetetrahydrofolate + Ammonia + CO2 + NADH + H+ (R01221, EC 1.4.1.27). Catalysed by glycine cleavage system P protein (glycine dehydrogenase): gcvP (NMBH4476_0546); dihydrolipoyl dehydrogenase: NMBH4476_0875, NMBH4476_1216, NMBH4476_1225; glycine cleavage system T protein (aminomethyltransferase): gcvT (NMBH4476_1616); glycine cleavage system H protein: gcvH (NMBH4476_1615).
  Demethylmenaquinol <=> Menaquinol. Demethylmenaquinol + S-Adenosyl-L-methionine <=> Menaquinol + S-Adenosyl-L-homocysteine (R09736, EC 2.1.1.163). Catalysed by demethylmenaquinone methyltransferase / 2-methoxy-6-polyprenyl-1,4-benzoquinol methylase: NMBH4476_1439.
  D-Mannose 6-phosphate <=> D-Mannose 1-phosphate (R01818, EC 5.4.2.8). Catalysed by phosphomannomutase / phosphoglucomutase: NMBH4476_1394.
  Anthraniloyl-CoA <=> 2-Methylquinolin-4-ol. Anthraniloyl-CoA + 2 Malonyl-CoA <=> 2-Methylquinolin-4-ol + 3 CO2 + 3 CoA (R12049, EC 2.3.1.-). Catalysed by acyl carrier protein: acpP (NMBH4476_0219), NMBH4476_0523, NMBH4476_0524.

This pathway is Biosynthesis of secondary metabolites - Neisseria meningitidis H44/76 (serogroup B).
KEGG pathway nmh01110
Class: Pathway map
